Glyoxylate and dicarboxylate metabolism in Escherichia coli DEC3C
Subsystem of AGORA2 Escherichia coli DEC3C, a genome-scale metabolic model of Escherichia coli DEC3C, version 2.01. It holds 16 reactions and 36 genes.

reaction | equation | compartment | EC | gene rule | PMID
2-Hydroxy-3-oxoadipate glyoxylate-lyase (carboxylating) | 2-Hydroxy-3-oxoadipate + CO2 <=> 2-Oxoglutarate + glyoxylate + H+ | cytosol | - | BC35_RS09910 | -
glyoxalate carboligase | 2 glyoxylate + H+ => 2-Hydroxy-3-oxopropanoate + CO2 | cytosol | 4.1.1.47 | BC35_RS21615 or WP_001096881.1 | -
hydroxypyruvate isomerase | 3-hydroxypyruvate <=> 2-Hydroxy-3-oxopropanoate | cytosol | 5.3.1.22 | WP_000943570.1 or BC35_RS21610 | -
tartronate semialdehyde reductase irreversible | 2-Hydroxy-3-oxopropanoate + H+ + NADH => D-glycerate + NAD+ | cytosol | - | (BC35_RS21605 or WP_000765822.1 or WP_001303675.1 or BC35_RS05995) or (BC35_RS21605 or WP_001303675.1 or BC35_RS05995 or WP_000765822.1) | -
Glycerate Kinase | ATP + D-glycerate => D-Glycerate 2-phosphate + ADP + H+ | cytosol | 2.7.1.165, 2.7.1.31 | BC35_RS13575 or WP_001302086.1 or BC35_RS09215 | -
tartronate semialdehyde reductase, NADP | 2-Hydroxy-3-oxopropanoate + H+ + NADPH <=> D-glycerate + NADP+ | cytosol | 1.1.1.60 | (BC35_RS05995 or WP_001303675.1 or WP_000765822.1 or BC35_RS21605) or (WP_001303675.1 or BC35_RS05995 or WP_000765822.1 or BC35_RS21605) | -
Glyoxylate Oxidase | glyoxylate + H2O + NAD+ => 2 H+ + NADH + oxalate(2-) | cytosol | - | WP_001301920.1 or WP_001075665.1 or WP_000048659.1 or WP_000115947.1 | -
Glyoxylate synthase, reversible | CoA + H+ + L-malate <=> Acetyl-CoA + glyoxylate + H2O | cytosol | 2.3.3.9 | 868145.3.5383_44.peg | -
Formate Dehydrogenase | Formate + NAD+ => CO2 + NADH | cytosol | 1.2.1.2 | BC35_RS15115 or (BC35_RS15100 or BC35_RS15105) or BC35_RS15110 or BC35_RS15225 or (BC35_RS01880 or BC35_RS01875) or BC35_RS01890 or BC35_RS01885 or BC35_RS01870 | -
Glycolaldehyde dehydrogenase | glycolaldehyde + H2O + NAD+ <=> glycolate + 2 H+ + NADH | cytosol | 1.2.1.21 | BC35_RS14845 | -
lacaldehyde reductase (S-propane-1,2-diol forming) | H+ + (S)-lactaldehyde + NADH <=> (S)-propane-1,2-diol + NAD+ | cytosol | 1.1.1.77 | (BC35_RS07640 or WP_000013588.1) or (BC35_RS07640 or WP_000013588.1) | -
Phosphoglycolate Phosphatase | 2-phosphonatoglycolate(3-) + H2O => glycolate + phosphate | cytosol | 3.1.3.18 | WP_000032691.1 or BC35_RS05075 | -
(R,R)-tartrate carboxy-lyase (D-glycerate-forming), irreversible | H+ + L-tartrate => CO2 + D-glycerate | cytosol | - | BC35_RS12780 and BC35_RS12780 | -
L(+)-tartrate dehydratase | L-tartrate => H2O + Oxaloacetate | cytosol | 4.2.1.32 | BC35_RS06290 or BC35_RS06295 | -
tartrate dehydrogenase | NAD+ + L-tartrate <=> H+ + NADH + Oxaloglycolate | cytosol | 1.1.1.93 | (BC35_RS12780 and BC35_RS12780) or (WP_000978495.1 or BC35_RS12780) | -
meso-Tartaric acid:NAD+ oxidoreductase | NAD+ + meso-Tartrate <=> H+ + NADH + Oxaloglycolate | cytosol | 1.1.1.93 | (BC35_RS12780 and BC35_RS12780) or (WP_000978495.1 or BC35_RS12780) | -

Genes: BC35_RS09910, BC35_RS15115, BC35_RS15100, BC35_RS15105, BC35_RS15110, BC35_RS15225, BC35_RS01880, BC35_RS01875, BC35_RS01890, BC35_RS01885, BC35_RS01870, BC35_RS14845, BC35_RS21615, WP_001096881.1, WP_001301920.1, WP_001075665.1, WP_000048659.1, WP_000115947.1, 868145.3.5383_44.peg, BC35_RS13575, WP_001302086.1, BC35_RS09215, WP_000943570.1, BC35_RS21610, BC35_RS07640, WP_000013588.1, WP_000032691.1, BC35_RS05075, BC35_RS12780, BC35_RS06290, BC35_RS06295, WP_000978495.1, BC35_RS21605, WP_000765822.1, WP_001303675.1, BC35_RS05995